Starch and sucrose metabolism in Erysipelotrichaceae nov ERR1022332
Subsystem of AGORA2 Erysipelotrichaceae nov ERR1022332, a genome-scale metabolic model of Erysipelotrichaceae nov ERR1022332, version 2.01. It holds 13 reactions and 14 genes.

1. Amylomaltase (maltotriose), EC 2.4.1.25
   Maltose + maltotriose → D-glucose + Maltotetraose  (cytosol)
   Genes: ERR1022332.contigs.RAST.CDS.75

2. beta-glucosidase (methyl-alpha-D-glucoside), EC 3.2.1.21
   H2O + alpha-Methyl-D-glucoside ⇌ D-glucose + methanol  (cytosol)
   Genes: ERR1022332.contigs.RAST.CDS.2534 or ERR1022332.contigs.RAST.CDS.624 or ERR1022332.contigs.RAST.CDS.2353 or ERR1022332.contigs.RAST.CDS.2343 or ERR1022332.contigs.RAST.CDS.566 or ERR1022332.contigs.RAST.CDS.430

3. beta-glucosidase, EC 3.2.1.21
   H2O + beta-Methylglucoside ⇌ D-glucose + methanol  (cytosol)
   Genes: ERR1022332.contigs.RAST.CDS.430 or ERR1022332.contigs.RAST.CDS.566 or ERR1022332.contigs.RAST.CDS.2353 or ERR1022332.contigs.RAST.CDS.624 or ERR1022332.contigs.RAST.CDS.2343 or ERR1022332.contigs.RAST.CDS.2534

4. Amylomaltase (maltotetraose), EC 2.4.1.25
   Maltose + Maltotetraose → D-glucose + maltopentaose  (cytosol)
   Genes: ERR1022332.contigs.RAST.CDS.75

5. Amylomaltase (maltopentaose), EC 2.4.1.25
   Maltose + maltopentaose → D-glucose + Maltohexaose  (cytosol)
   Genes: ERR1022332.contigs.RAST.CDS.75

6. Amylomaltase (maltohexaose), EC 2.4.1.25
   Maltose + Maltohexaose → D-glucose + maltoheptaose  (cytosol)
   Genes: ERR1022332.contigs.RAST.CDS.75

7. 1,4-beta-D-Glucan glucohydrolase, EC 3.2.1.21
   cellobiose + H2O → 2 D-glucose  (cytosol)
   Genes: ERR1022332.contigs.RAST.CDS.2353 or ERR1022332.contigs.RAST.CDS.624 or ERR1022332.contigs.RAST.CDS.2343 or ERR1022332.contigs.RAST.CDS.2534 or ERR1022332.contigs.RAST.CDS.566 or ERR1022332.contigs.RAST.CDS.430

8. beta-fructofuranosidase, EC 3.2.1.26
   H2O + Sucrose 6-phosphate → D-Fructose + D-Glucose 6-phosphate  (cytosol)
   Genes: ERR1022332.contigs.RAST.CDS.1643

9. glycogen synthase (ADPGlc), EC 2.4.1.21
   ADP alpha-D-glucoside(2-) → ADP + Glycogen + H+  (cytosol)
   Genes: ERR1022332.contigs.RAST.CDS.772 or ERR1022332.contigs.RAST.CDS.2595

10. glycogen phosphorylase
   Glycogen + phosphate → D-Glucose 1-phosphate  (cytosol)
   Genes: ERR1022332.contigs.RAST.CDS.359

11. Glucose-1-phosphate cytidylyltransferase (EC 2.7.7.33)
   CTP + D-Glucose 1-phosphate + H+ ⇌ CDPglucose + Diphosphate  (cytosol)
   Genes: ERR1022332.contigs.RAST.CDS.1437

12. maltose O-acetyltransferase, EC 2.3.1.79
   Acetyl-CoA + Maltose ⇌ Acetyl-maltose + CoA  (cytosol)
   Genes: ERR1022332.contigs.RAST.CDS.65

13. trehalose-6-phosphate hydrolase, EC 3.2.1.93
   H2O + alpha,alpha-Trehalose 6-phosphate → D-Glucose 6-phosphate + D-glucose  (cytosol)
   Genes: ERR1022332.contigs.RAST.CDS.1977

Genes: ERR1022332.contigs.RAST.CDS.75, ERR1022332.contigs.RAST.CDS.2353, ERR1022332.contigs.RAST.CDS.624, ERR1022332.contigs.RAST.CDS.2343, ERR1022332.contigs.RAST.CDS.2534, ERR1022332.contigs.RAST.CDS.566, ERR1022332.contigs.RAST.CDS.430, ERR1022332.contigs.RAST.CDS.1643, ERR1022332.contigs.RAST.CDS.1437, ERR1022332.contigs.RAST.CDS.359, ERR1022332.contigs.RAST.CDS.772, ERR1022332.contigs.RAST.CDS.2595, ERR1022332.contigs.RAST.CDS.65, ERR1022332.contigs.RAST.CDS.1977